One subsystem of EMBL GEMs Anaerosporobacter mobilis DSM 15930, a genome-scale metabolic model of Anaerosporobacter mobilis DSM 15930: 11 reactions and 10 genes.
The model file names no subsystems; reactions are grouped by the subsystem or pathway that their identifiers have in BiGG, VMH, KEGG or MetaCyc, so a group may be only a fragment of its pathway.

reaction | equation | compartment | EC | gene rule | PMID
Alkaline phosphatase  Dihydroneopterin | 2-Amino-4-hydroxy-6-(erythro-1,2,3-trihydroxypropyl)dihydropteridine triphosphate + 3 H2O => Dihydroneopterin + 2 H+ + 3 Phosphate | cytosol | 3.1.3.1 | WP_084139176.1 | -
Dihydrofolate reductase | 7,8-Dihydrofolate + NADP+ <=> NADPH + Folate | cytosol | - | WP_073282233.1 | -
Formate-tetrahydrofolate ligase | ATP + Formate + 5,6,7,8-Tetrahydrofolate => 10-Formyltetrahydrofolate + ADP + Phosphate | cytosol | 6.3.4.3 | WP_073284551.1 | -
Methenyltetrahydrofolate cyclohydrolase | H2O + 5,10-Methenyltetrahydrofolate <=> 10-Formyltetrahydrofolate + H+ | cytosol | 3.5.4.9 | WP_073281719.1 | -
Glycolaldehyde dehydrogenase | Glycolaldehyde + H2O + NAD+ => Glycolate + 2 H+ + NADH | cytosol | 1.2.1.21 | WP_073289889.1 or WP_073289908.1 | -
Methylenetetrahydrofolate dehydrogenase (NADP) | 5,10-Methylenetetrahydrofolate + NADP+ <=> 5,10-Methenyltetrahydrofolate + NADPH | cytosol | 1.5.1.5 | WP_073281719.1 | -
Tetrahydrofolate aminomethyltransferase | H2O + 5,10-Methenyltetrahydrofolate => 5-Formyltetrahydrofolate + H+ | cytosol | 2.1.2.10 | WP_073289425.1 | -
5 formethyltetrahydrofolate cyclo ligase | 5-Formyltetrahydrofolate + ATP => ADP + 5,10-Methenyltetrahydrofolate + Phosphate | cytosol | 6.3.3.2 | WP_073284352.1 | -
5,10-methylenetetrahydrofolate reductase (NADH) | 2 H+ + 5,10-Methylenetetrahydrofolate + NADH => 5-Methyltetrahydrofolate + NAD+ | cytosol | 1.5.1.20 | WP_073289137.1 | -
5,10-methylenetetrahydrofolate reductase (NADH) | H+ + 5,10-Methylenetetrahydrofolate + NADH => 5-Methyltetrahydrofolate + NAD+ | cytosol | 1.5.1.20 | WP_073289137.1 | -
5 10 methylenetetrahydrofolatereductase  NADPH | 2 H+ + 5,10-Methylenetetrahydrofolate + NADPH => 5-Methyltetrahydrofolate + NADP+ | cytosol | 1.5.1.20 | WP_073289137.1 or WP_073289498.1 | -

Subsystem: Folate Metabolism